Lactobacillus acetotolerans strain UBA4984 (Tjmoutinho/Lactobacillus): Cysteine and methionine metabolism
Organism: Lactobacillus acetotolerans
5 reactions and 5 genes.
The model file names no subsystems; reactions are grouped by the subsystem or pathway that their identifiers have in BiGG, VMH, KEGG or MetaCyc, so a group may be only a fragment of its pathway.

reaction | equation | compartment | EC | gene rule | PMID
rxn01021_c: Methylthioadenosine methylthioribohydrolase | H2O + 5-Methylthioadenosine <-> Adenine + 5-Methylthio-D-ribose | cytosol | 3.2.2.16, 3.2.2.9 | 1600_._12_._peg_._439 and 1600_._12_._peg_._439 | -
rxn00143_c: S-Adenosyl-L-homocysteine homocysteinylribohydrolase | H2O + S-Adenosyl-homocysteine <-> Adenine + S-Ribosylhomocysteine | cytosol | 3.2.2.9 | 1600_._12_._peg_._439 and 1600_._12_._peg_._439 | -
rxn02894_c: ATP:S5-methyl-5-thio-D-ribose 1-phosphotransferase | ATP + 5-Methylthio-D-ribose <-> ADP + H+ + methylthioribose-1-phosphate | cytosol | 2.7.1.100 | 1600_._12_._peg_._176 | -
rxn00126_c: ATP:L-methionine S-adenosyltransferase | H2O + ATP + L-Methionine -> Phosphate + PPi + S-Adenosyl-L-methionine + H+ | cytosol | 2.5.1.6 | 1600_._12_._peg_._763 | -
rxn02228_c: 3-Mercaptolactate:NAD+ oxidoreductase | NAD + 3-Mercaptolactate <-> NADH + H+ + Mercaptopyruvate | cytosol | 1.1.1.27 | 1600_._12_._peg_._316 or 1600_._12_._peg_._949 | -